# Biosynthesis of nucleotide sugars - Leadbetterella byssophila
KEGG pathway lby01250
Organism: Leadbetterella byssophila (Prokaryotes > Bacteria > Bacteroidota > Leadbetterella)
Genes are placed on KEGG's reference pathway by orthology. The organism may not use every step.
Class: Pathway map

CMP-KDO biosynthesis, ribulose-5P => CMP-KDO (module M00063, complete in this genome):
1) D-Ribulose 5-phosphate => D-Arabinose 5-phosphate. D-Arabinose 5-phosphate <=> D-Ribulose 5-phosphate (R01530, EC 5.3.1.13). Catalysed by arabinose-5-phosphate isomerase: Lbys_0472.
2) D-Arabinose 5-phosphate => 3-Deoxy-D-manno-octulosonate 8-phosphate. 3-Deoxy-D-manno-octulosonate 8-phosphate + Orthophosphate <=> Phosphoenolpyruvate + D-Arabinose 5-phosphate + H2O (R03254, EC 2.5.1.55). Catalysed by 2-dehydro-3-deoxyphosphooctonate aldolase (KDO 8-P synthase): Lbys_2370.
3) 3-Deoxy-D-manno-octulosonate 8-phosphate => 3-Deoxy-D-manno-octulosonate. 3-Deoxy-D-manno-octulosonate 8-phosphate + H2O <=> 3-Deoxy-D-manno-octulosonate + Orthophosphate (R03350, EC 3.1.3.45). Catalysed by 3-deoxy-D-manno-octulosonate 8-phosphate phosphatase (KDO 8-P phosphatase): Lbys_3433.
4) 3-Deoxy-D-manno-octulosonate => CMP-3-deoxy-D-manno-octulosonate. CTP + 3-Deoxy-D-manno-octulosonate <=> Diphosphate + CMP-3-deoxy-D-manno-octulosonate (R03351, EC 2.7.7.38). Catalysed by 3-deoxy-manno-octulosonate cytidylyltransferase (CMP-KDO synthetase): Lbys_0068.

dTDP-L-Rha biosynthesis, Glc-1P => dTDP-L-Rha (module M00793, complete in this genome):
1) D-Glucose 1-phosphate => dTDP-glucose. dTTP + D-Glucose 1-phosphate <=> Diphosphate + dTDP-glucose (R02328, EC 2.7.7.24). Catalysed by glucose-1-phosphate thymidylyltransferase: Lbys_1314.
2) dTDP-glucose => dTDP-4-oxo-6-deoxy-D-glucose. dTDP-glucose <=> dTDP-4-oxo-6-deoxy-D-glucose + H2O (R06513, EC 4.2.1.46). Catalysed by dTDP-glucose 4,6-dehydratase: Lbys_0097, Lbys_1313.
3) dTDP-4-oxo-6-deoxy-D-glucose <=> dTDP-4-dehydro-beta-L-rhamnose (R06514, EC 5.1.3.13). Catalysed by dTDP-4-dehydrorhamnose 3,5-epimerase: Lbys_3333.
4) dTDP-4-dehydro-beta-L-rhamnose => dTDP-L-rhamnose. dTDP-L-rhamnose + NADP+ <=> dTDP-4-dehydro-beta-L-rhamnose + NADPH + H+ (R02777, EC 1.1.1.133). Catalysed by dTDP-4-dehydrorhamnose reductase: Lbys_0742.

GDP-Man biosynthesis, Fru-6P => GDP-Man (module M01000, complete in this genome):
1) D-Fructose 6-phosphate <=> D-Mannose 6-phosphate. D-Mannose 6-phosphate <=> D-Fructose 6-phosphate (R00772, EC 5.3.1.8). Catalysed by mannose-6-phosphate isomerase: Lbys_2840.
2) D-Mannose 6-phosphate <=> D-Mannose 1-phosphate (R01818, EC 5.4.2.8). Catalysed by phosphomannomutase: Lbys_3342.
3) D-Mannose 1-phosphate => GDP-mannose. GTP + D-Mannose 1-phosphate <=> Diphosphate + GDP-mannose (R00885, EC 2.7.7.13). Catalysed by mannose-1-phosphate guanylyltransferase: Lbys_2011.

GDP-L-Fuc biosynthesis, GDP-Man => GDP-L-Fuc (module M01016, complete in this genome):
1) GDP-mannose => GDP-4-dehydro-6-deoxy-D-mannose. GDP-mannose <=> GDP-4-dehydro-6-deoxy-D-mannose + H2O (R00888, EC 4.2.1.47). Catalysed by GDPmannose 4,6-dehydratase: Lbys_2464, Lbys_2927.
2) GDP-4-dehydro-6-deoxy-D-mannose => GDP-L-fucose. GDP-L-fucose + NADP+ <=> GDP-4-dehydro-6-deoxy-D-mannose + NADPH + H+ (R05692, EC 1.1.1.271). Catalysed by GDP-L-fucose synthase: Lbys_2899.

UDP-MurNAc biosynthesis, Fru-6P => UDP-MurNAc (module M00995, partly present):
1) D-Fructose 6-phosphate => D-Glucosamine 6-phosphate. L-Glutamine + D-Fructose 6-phosphate <=> L-Glutamate + D-Glucosamine 6-phosphate (R00768, EC 2.6.1.16). Catalysed by glutamine---fructose-6-phosphate transaminase (isomerizing): Lbys_3195.
2) D-Glucosamine 6-phosphate => alpha-D-Glucosamine 1-phosphate. Reaction R02060. No gene is listed for this step.
3) alpha-D-Glucosamine 1-phosphate => N-Acetyl-alpha-D-glucosamine 1-phosphate. Reaction R05332. No gene is listed for this step.
4) N-Acetyl-alpha-D-glucosamine 1-phosphate => UDP-N-acetyl-alpha-D-glucosamine. Reaction R00416. No gene is listed for this step.
5) UDP-N-acetyl-alpha-D-glucosamine => UDP-N-acetyl-3-(1-carboxyvinyl)-D-glucosamine. Phosphoenolpyruvate + UDP-N-acetyl-alpha-D-glucosamine <=> UDP-N-acetyl-3-(1-carboxyvinyl)-D-glucosamine + Orthophosphate (R00660, EC 2.5.1.7). Catalysed by UDP-N-acetylglucosamine 1-carboxyvinyltransferase: Lbys_1769.
6) UDP-N-acetyl-3-(1-carboxyvinyl)-D-glucosamine => UDP-N-acetylmuramate. UDP-N-acetylmuramate + NAD+ <=> UDP-N-acetyl-3-(1-carboxyvinyl)-D-glucosamine + NADH + H+ (R03191, EC 1.3.1.98). Catalysed by UDP-N-acetylmuramate dehydrogenase: Lbys_3111. Alternatively: UDP-N-acetylmuramate + NADP+ <=> UDP-N-acetyl-3-(1-carboxyvinyl)-D-glucosamine + NADPH + H+ (R03192, EC 1.3.1.98). Catalysed by UDP-N-acetylmuramate dehydrogenase: Lbys_3111.

UDP-Glc biosynthesis, Glc => UDP-Glc (module M00549, partly present):
1) alpha-D-Glucose => alpha-D-Glucose 6-phosphate. ATP + alpha-D-Glucose <=> ADP + alpha-D-Glucose 6-phosphate (R01786, EC 2.7.1.2). Catalysed by glucokinase: Lbys_2938.
2) alpha-D-Glucose 6-phosphate => D-Glucose 1-phosphate. D-Glucose 1-phosphate <=> alpha-D-Glucose 6-phosphate (R00959, EC 5.4.2.2). Catalysed by phosphoglucomutase: Lbys_1694.
3) D-Glucose 1-phosphate => UDP-glucose. Reaction R00289. No gene is listed for this step.

CDP-Abe biosynthesis, Glc-1P => CDP-Abe (module M01030, partly present):
1) D-Glucose 1-phosphate => CDP-glucose. CTP + D-Glucose 1-phosphate <=> Diphosphate + CDP-glucose (R00956, EC 2.7.7.33). Catalysed by glucose-1-phosphate cytidylyltransferase: Lbys_2468.
2) CDP-glucose => CDP-4-dehydro-6-deoxy-D-glucose. CDP-glucose <=> CDP-4-dehydro-6-deoxy-D-glucose + H2O (R02426, EC 4.2.1.45). Catalysed by CDP-glucose 4,6-dehydratase: Lbys_2467.
3) CDP-4-dehydro-6-deoxy-D-glucose => CDP-4-dehydro-3,6-dideoxy-D-glucose. Reaction R03391 or R03392. No gene is listed for this step.
4) CDP-4-dehydro-3,6-dideoxy-D-glucose => CDP-abequose. Reaction R08711. No gene is listed for this step.

UDP-GalNAcA biosynthesis, UDP-GlcNAc => UDP-GalNAcA (module M01036, partly present):
1) UDP-N-acetyl-alpha-D-glucosamine => UDP-N-acetyl-2-amino-2-deoxy-D-glucuronate. UDP-N-acetyl-alpha-D-glucosamine + 2 NAD+ + H2O <=> UDP-N-acetyl-2-amino-2-deoxy-D-glucuronate + 2 NADH + 2 H+ (R00421, EC 1.1.1.136). Catalysed by UDP-N-acetyl-D-glucosamine/UDP-N-acetyl-D-galactosamine dehydrogenase: Lbys_0845.
2) UDP-N-acetyl-2-amino-2-deoxy-D-glucuronate <=> UDP-N-acetyl-D-galactosaminuronic acid. Reaction R08706. No gene is listed for this step.
3) From the substrate of step 1: UDP-N-acetyl-alpha-D-glucosamine <=> UDP-N-acetyl-D-galactosamine. Reaction R00418. No gene is listed for this step.
4) UDP-N-acetyl-D-galactosamine => UDP-N-acetyl-D-galactosaminuronic acid. UDP-N-acetyl-D-galactosamine + 2 NAD+ + H2O <=> UDP-N-acetyl-D-galactosaminuronic acid + 2 NADH + 2 H+ (R06894, EC 1.1.1.-). Catalysed by UDP-N-acetyl-D-glucosamine/UDP-N-acetyl-D-galactosamine dehydrogenase: Lbys_0845.

Further reactions:
- 1,6-Anhydro-N-acetyl-beta-muramate => N-Acetylmuramic acid 6-phosphate. ATP + 1,6-Anhydro-N-acetyl-beta-muramate + H2O <=> ADP + N-Acetylmuramic acid 6-phosphate (R12755, EC 2.7.1.170). Catalysed by anhydro-N-acetylmuramic acid kinase: Lbys_2556.
- UDP-glucose => UDP-glucuronate. UDP-glucose + H2O + 2 NAD+ <=> UDP-glucuronate + 2 NADH + 2 H+ (R00286, EC 1.1.1.22). Catalysed by UDPglucose 6-dehydrogenase: Lbys_0096.
- alpha-D-Galactose => alpha-D-Galactose 1-phosphate. ATP + alpha-D-Galactose <=> ADP + alpha-D-Galactose 1-phosphate (R01092, EC 2.7.1.6). Catalysed by galactokinase: Lbys_2575.
- UDP-glucose <=> UDP-alpha-D-galactose (R00291, EC 5.1.3.2). Catalysed by UDP-glucose 4-epimerase: Lbys_1312, Lbys_2466.
- alpha-D-Glucose 6-phosphate <=> D-Fructose 6-phosphate (R13199, EC 5.3.1.9). Catalysed by glucose-6-phosphate isomerase: Lbys_3384.
- D-Fructose => D-Fructose 6-phosphate. ATP + D-Fructose <=> ADP + D-Fructose 6-phosphate (R00760, EC 2.7.1.4). Catalysed by fructokinase: Lbys_3085.

Modules complete in this genome:
- CMP-KDO biosynthesis, ribulose-5P => CMP-KDO (M00063)
- dTDP-L-Rha biosynthesis, Glc-1P => dTDP-L-Rha (M00793)
- GDP-L-Fuc biosynthesis, GDP-Man => GDP-L-Fuc (M01016)
- GDP-Man biosynthesis, Fru-6P => GDP-Man (M01000)
